fbc_iIA409_20Z (mishakula-group/Dechloromonas_agitata_GSM): Phenylalanine, tyrosine and tryptophan biosynthesis
Organism: an organism or community that the file does not name
6 reactions and 5 genes.
The model file names no subsystems; reactions are grouped by the subsystem or pathway that their identifiers have in BiGG, VMH, KEGG or MetaCyc, so a group may be only a fragment of its pathway.

1. chorismate mutase, EC 5.4.99.5
   chorismate → prephenate  (cytosol)
   Genes: MEALZ_2498

2. phospho-2-dehydro-3-deoxyheptonate aldolase, EC 2.5.1.54
   D-erythrose 4-phosphate + H2O + phosphoenolpyruvate → 3-deoxy-D-arabino-heptulosonate-7-phosphate + phosphate  (cytosol)
   Genes: MEALZ_0160

3. 3-dehydroquinate dehydratase, EC 4.2.1.10
   3-dehydroquinate → 3-dehydroshikimate + H2O  (cytosol)
   Genes: MEALZ_2296

4. shikimate dehydrogenase, EC 1.1.1.25, 1.1.1.282
   3-dehydroshikimate + H+ + NADPH → NADP+ + shikimate  (cytosol)
   Genes: MEALZ_3465

5. shikimate kinase, EC 2.7.1.71
   ATP + shikimate → ADP + H+ + shikimate-3-phosphate  (cytosol)

6. phosphoribosylanthranilate isomerase, EC 5.3.1.24
   N-(5'-phosphoribosyl)-anthranilate → 1-(o-carboxyphenylamino)-1'-deoxyribulose-5'-phosphate  (cytosol)
   Genes: MEALZ_1482

Genes: MEALZ_2498, MEALZ_0160, MEALZ_2296, MEALZ_1482, MEALZ_3465